A KEGG organism pathway
Organism: Escherichia coli O150:H5 SE15 (commensal) (Prokaryotes > Bacteria > Enterobacteria > Escherichia) (part 1 of 2)
Derived from the reference map by orthology, which does not show that the pathway is active here.

[Reaction sequence 1]
Step 1: L-Glutamate => L-Glutamyl-tRNA(Glu). tRNA(Glu) + L-Glutamate + ATP <=> L-Glutamyl-tRNA(Glu) + Diphosphate + AMP (R05578, EC 6.1.1.17). Catalysed by glutamyl-tRNA synthetase: ECSF_2266.
Step 2: L-Glutamyl-tRNA(Glu) => (S)-4-Amino-5-oxopentanoate. L-Glutamyl-tRNA(Glu) + NADPH + H+ <=> (S)-4-Amino-5-oxopentanoate + tRNA(Glu) + NADP+ (R04109, EC 1.2.1.70). Catalysed by glutamyl-tRNA reductase: ECSF_1186.
Step 3: (S)-4-Amino-5-oxopentanoate => 5-Aminolevulinate. 5-Aminolevulinate <=> (S)-4-Amino-5-oxopentanoate (R02272, EC 5.4.3.8). Catalysed by glutamate-1-semialdehyde 2,1-aminomutase: ECSF_0171.
Step 4: 5-Aminolevulinate => Porphobilinogen. 2 5-Aminolevulinate <=> Porphobilinogen + 2 H2O (R00036, EC 4.2.1.24). Catalysed by porphobilinogen synthase: ECSF_0333.
Step 5: Porphobilinogen => Hydroxymethylbilane. 4 Porphobilinogen + H2O <=> Hydroxymethylbilane + 4 Ammonia (R00084, EC 2.5.1.61). Catalysed by hydroxymethylbilane synthase: ECSF_3643.
Step 6: Hydroxymethylbilane => Uroporphyrinogen III. Hydroxymethylbilane <=> Uroporphyrinogen III + H2O (R03165, EC 4.2.1.75). Catalysed by uroporphyrinogen-III synthase: ECSF_3642.
Step 7: Uroporphyrinogen III => Coproporphyrinogen III. Uroporphyrinogen III <=> Coproporphyrinogen III + 4 CO2 (R03197, EC 4.1.1.37). Catalysed by uroporphyrinogen decarboxylase: ECSF_3851.
Step 8: Coproporphyrinogen III => Protoporphyrinogen IX. Coproporphyrinogen III + Oxygen <=> Protoporphyrinogen IX + 2 CO2 + 2 H2O (R03220, EC 1.3.3.3). Catalysed by coproporphyrinogen III oxidase: ECSF_2297. Alternatively: Coproporphyrinogen III + 2 S-Adenosyl-L-methionine <=> Protoporphyrinogen IX + 2 CO2 + 2 L-Methionine + 2 5'-Deoxyadenosine (R06895, EC 1.3.98.3). Catalysed by oxygen-independent coproporphyrinogen III oxidase: ECSF_3720.
Step 9: Protoporphyrinogen IX => Protoporphyrin. Protoporphyrinogen IX + 3 Quinone <=> Protoporphyrin + 3 Hydroquinone (R09489, EC 1.3.5.3). Catalysed by menaquinone-dependent protoporphyrinogen oxidase: ECSF_3707.
Step 10: Protoporphyrin => Heme. Protoporphyrin + Fe2+ <=> Heme + 2 H+ (R00310, EC 4.98.1.1). Catalysed by protoporphyrin/coproporphyrin ferrochelatase: ECSF_0435.

[Reaction sequence 2]
Step 1: Malonyl-[acyl-carrier protein] => Malonyl-[acp] methyl ester. S-Adenosyl-L-methionine + Malonyl-[acyl-carrier protein] <=> S-Adenosyl-L-homocysteine + Malonyl-[acp] methyl ester (R09543, EC 2.1.1.197). Catalysed by malonyl-CoA O-methyltransferase: ECSF_0703.
Step 2: Malonyl-[acp] methyl ester => 3-Ketoglutaryl-[acp] methyl ester. Malonyl-[acp] methyl ester + Malonyl-[acyl-carrier protein] <=> 3-Ketoglutaryl-[acp] methyl ester + CO2 + Acyl-carrier protein (R10115, EC 2.3.1.179, 2.3.1.41). Catalysed by 3-oxoacyl-[acyl-carrier-protein] synthase I: ECSF_2200; 3-oxoacyl-[acyl-carrier-protein] synthase II: ECSF_0994.
Step 3: 3-Ketoglutaryl-[acp] methyl ester => 3-Hydroxyglutaryl-[acp] methyl ester. 3-Ketoglutaryl-[acp] methyl ester + NADPH + H+ <=> 3-Hydroxyglutaryl-[acp] methyl ester + NADP+ (R10116, EC 1.1.1.100). Catalysed by 3-oxoacyl-[acyl-carrier protein] reductase: ECSF_0992.
Step 4: 3-Hydroxyglutaryl-[acp] methyl ester => Enoylglutaryl-[acp] methyl ester. 3-Hydroxyglutaryl-[acp] methyl ester <=> Enoylglutaryl-[acp] methyl ester + H2O (R10117, EC 4.2.1.59). Catalysed by 3-hydroxyacyl-[acyl-carrier-protein] dehydratase: ECSF_0195.
Step 5: Enoylglutaryl-[acp] methyl ester => Glutaryl-[acp] methyl ester. Enoylglutaryl-[acp] methyl ester + NADPH + H+ <=> Glutaryl-[acp] methyl ester + NADP+ (R10118, EC 1.3.1.10). Catalysed by enoyl-[acyl-carrier protein] reductase I: ECSF_1272.
Step 6: Glutaryl-[acp] methyl ester => 3-Ketopimeloyl-[acp] methyl ester. Glutaryl-[acp] methyl ester + Malonyl-[acyl-carrier protein] <=> 3-Ketopimeloyl-[acp] methyl ester + CO2 + Acyl-carrier protein (R10119, EC 2.3.1.179, 2.3.1.41). Catalysed by 3-oxoacyl-[acyl-carrier-protein] synthase I: ECSF_2200; 3-oxoacyl-[acyl-carrier-protein] synthase II: ECSF_0994.
Step 7: 3-Ketopimeloyl-[acp] methyl ester => 3-Hydroxypimeloyl-[acp] methyl ester. 3-Ketopimeloyl-[acp] methyl ester + NADPH + H+ <=> 3-Hydroxypimeloyl-[acp] methyl ester + NADP+ (R10120, EC 1.1.1.100). Catalysed by 3-oxoacyl-[acyl-carrier protein] reductase: ECSF_0992.
Step 8: 3-Hydroxypimeloyl-[acp] methyl ester => Enoylpimeloyl-[acp] methyl ester. 3-Hydroxypimeloyl-[acp] methyl ester <=> Enoylpimeloyl-[acp] methyl ester + H2O (R10121, EC 4.2.1.59). Catalysed by 3-hydroxyacyl-[acyl-carrier-protein] dehydratase: ECSF_0195.
Step 9: Enoylpimeloyl-[acp] methyl ester => Pimeloyl-[acyl-carrier protein] methyl ester. Enoylpimeloyl-[acp] methyl ester + NADPH + H+ <=> Pimeloyl-[acyl-carrier protein] methyl ester + NADP+ (R10122, EC 1.3.1.10). Catalysed by enoyl-[acyl-carrier protein] reductase I: ECSF_1272.
Step 10: Pimeloyl-[acyl-carrier protein] methyl ester => Pimeloyl-[acyl-carrier protein]. Pimeloyl-[acyl-carrier protein] methyl ester + H2O <=> Pimeloyl-[acyl-carrier protein] + Methanol (R09725, EC 3.1.1.85). Catalysed by pimeloyl-[acyl-carrier protein] methyl ester esterase: ECSF_3234.

[Reaction sequence 3]
Step 1: GTP => 2,5-Diamino-6-(5-phospho-D-ribosylamino)pyrimidin-4(3H)-one. GTP + 4 H2O <=> Formate + 2,5-Diamino-6-(5-phospho-D-ribosylamino)pyrimidin-4(3H)-one + 2 Orthophosphate (R00425, EC 3.5.4.25). Catalysed by GTP cyclohydrolase II: ECSF_1259.
Step 2: 2,5-Diamino-6-(5-phospho-D-ribosylamino)pyrimidin-4(3H)-one => 5-Amino-6-(5'-phosphoribosylamino)uracil. 2,5-Diamino-6-(5-phospho-D-ribosylamino)pyrimidin-4(3H)-one + H2O <=> 5-Amino-6-(5'-phosphoribosylamino)uracil + Ammonia (R03459, EC 3.5.4.26). Catalysed by diaminohydroxyphosphoribosylaminopyrimidine deaminase / 5-amino-6-(5-phosphoribosylamino)uracil reductase: ECSF_0374.
Step 3: 5-Amino-6-(5'-phosphoribosylamino)uracil => 5-Amino-6-(5'-phospho-D-ribitylamino)uracil. 5-Amino-6-(5'-phospho-D-ribitylamino)uracil + NADP+ <=> 5-Amino-6-(5'-phosphoribosylamino)uracil + NADPH + H+ (R03458, EC 1.1.1.193). Catalysed by diaminohydroxyphosphoribosylaminopyrimidine deaminase / 5-amino-6-(5-phosphoribosylamino)uracil reductase: ECSF_0374.
Step 4: 5-Amino-6-(5'-phospho-D-ribitylamino)uracil => 5-Amino-6-(1-D-ribitylamino)uracil. 5-Amino-6-(5'-phospho-D-ribitylamino)uracil + H2O <=> 5-Amino-6-(1-D-ribitylamino)uracil + Orthophosphate (R07280, EC 3.1.3.104). Catalysed by FMN hydrolase / 5-amino-6-(5-phospho-D-ribitylamino)uracil phosphatase: ECSF_0769; FMN hydrolase / 5-amino-6-(5-phospho-D-ribitylamino)uracil phosphatase: ECSF_3651.
Step 5: New starting compound: D-Ribulose 5-phosphate => L-3,4-Dihydroxybutan-2-one 4-phosphate. D-Ribulose 5-phosphate <=> L-3,4-Dihydroxybutan-2-one 4-phosphate + Formate (R07281, EC 4.1.99.12). Catalysed by 3,4-dihydroxy 2-butanone 4-phosphate synthase: ECSF_2890.
Step 6: 5-Amino-6-(1-D-ribitylamino)uracil + L-3,4-Dihydroxybutan-2-one 4-phosphate => 6,7-Dimethyl-8-(D-ribityl)lumazine. 5-Amino-6-(1-D-ribitylamino)uracil + L-3,4-Dihydroxybutan-2-one 4-phosphate <=> 6,7-Dimethyl-8-(D-ribityl)lumazine + 2 H2O + Orthophosphate (R04457, EC 2.5.1.78). Catalysed by 6,7-dimethyl-8-ribityllumazine synthase: ECSF_0375.
Step 7: 6,7-Dimethyl-8-(D-ribityl)lumazine => Riboflavin. 2 6,7-Dimethyl-8-(D-ribityl)lumazine <=> Riboflavin + 5-Amino-6-(1-D-ribitylamino)uracil (R00066, EC 2.5.1.9). Catalysed by riboflavin synthase: ECSF_1524.
Step 8: Riboflavin => FMN. ATP + Riboflavin <=> ADP + FMN (R00549, EC 2.7.1.26). Catalysed by riboflavin kinase / FMN adenylyltransferase: ECSF_0026.
Step 9: FMN => FAD. ATP + FMN <=> Diphosphate + FAD (R00161, EC 2.7.7.2). Catalysed by riboflavin kinase / FMN adenylyltransferase: ECSF_0026.

[Reaction sequence 4]
Step 1: Chorismate <=> Isochorismate (R01717, EC 5.4.4.2). Catalysed by menaquinone-specific isochorismate synthase: ECSF_2146.
Step 2: Isochorismate => 2-Succinyl-5-enolpyruvyl-6-hydroxy-3-cyclohexene-1-carboxylate. Isochorismate + 2-Oxoglutarate <=> 2-Succinyl-5-enolpyruvyl-6-hydroxy-3-cyclohexene-1-carboxylate + CO2 (R08165, EC 2.2.1.9). Catalysed by 2-succinyl-5-enolpyruvyl-6-hydroxy-3-cyclohexene-1-carboxylate synthase: ECSF_2145.
Step 3: 2-Succinyl-5-enolpyruvyl-6-hydroxy-3-cyclohexene-1-carboxylate => (1R,6R)-6-Hydroxy-2-succinylcyclohexa-2,4-diene-1-carboxylate. 2-Succinyl-5-enolpyruvyl-6-hydroxy-3-cyclohexene-1-carboxylate <=> (1R,6R)-6-Hydroxy-2-succinylcyclohexa-2,4-diene-1-carboxylate + Pyruvate (R08166, EC 4.2.99.20). Catalysed by 2-succinyl-6-hydroxy-2,4-cyclohexadiene-1-carboxylate synthase: ECSF_2144.
Step 4: (1R,6R)-6-Hydroxy-2-succinylcyclohexa-2,4-diene-1-carboxylate => 2-Succinylbenzoate. 2-Succinylbenzoate + H2O <=> (1R,6R)-6-Hydroxy-2-succinylcyclohexa-2,4-diene-1-carboxylate (R04031, EC 4.2.1.113). Catalysed by o-succinylbenzoate synthase: ECSF_2142.
Step 5: 2-Succinylbenzoate => 2-Succinylbenzoyl-CoA. ATP + 2-Succinylbenzoate + CoA <=> AMP + Diphosphate + 2-Succinylbenzoyl-CoA (R04030, EC 6.2.1.26). Catalysed by o-succinylbenzoate---CoA ligase: ECSF_2141.
Step 6: 2-Succinylbenzoyl-CoA => 1,4-Dihydroxy-2-naphthoyl-CoA. 2-Succinylbenzoyl-CoA <=> 1,4-Dihydroxy-2-naphthoyl-CoA + H2O (R07263, EC 4.1.3.36). Catalysed by naphthoate synthase: ECSF_2143.
Step 7: 1,4-Dihydroxy-2-naphthoyl-CoA => 1,4-Dihydroxy-2-naphthoate. 1,4-Dihydroxy-2-naphthoyl-CoA + H2O <=> 1,4-Dihydroxy-2-naphthoate + CoA (R07262, EC 3.1.2.28). Catalysed by 1,4-dihydroxy-2-naphthoyl-CoA hydrolase: ECSF_1546.
Step 8: 1,4-Dihydroxy-2-naphthoate + all-trans-Polyprenyl diphosphate => Demethylmenaquinol. all-trans-Polyprenyl diphosphate + 1,4-Dihydroxy-2-naphthoate <=> Demethylmenaquinol + Diphosphate + CO2 (R10757, EC 2.5.1.74). Catalysed by 1,4-dihydroxy-2-naphthoate polyprenyltransferase: ECSF_3790.
Step 9: Demethylmenaquinol => Menaquinol. Demethylmenaquinol + S-Adenosyl-L-methionine <=> Menaquinol + S-Adenosyl-L-homocysteine (R09736, EC 2.1.1.163). Catalysed by demethylmenaquinone methyltransferase / 2-methoxy-6-polyprenyl-1,4-benzoquinol methylase: ECSF_3692.

[Reaction sequence 5]
Step 1: Chorismate <=> 4-Hydroxybenzoate. 4-Hydroxybenzoate + Pyruvate <=> Chorismate (R01302, EC 4.1.3.40). Catalysed by chorismate lyase: ECSF_3895.
Step 2: 4-Hydroxybenzoate + all-trans-Polyprenyl diphosphate => 4-Hydroxy-3-polyprenylbenzoate. all-trans-Polyprenyl diphosphate + 4-Hydroxybenzoate <=> 4-Hydroxy-3-polyprenylbenzoate + Diphosphate (R05000, EC 2.5.1.39). Catalysed by 4-hydroxybenzoate polyprenyltransferase: ECSF_3896.
Step 3: 4-Hydroxy-3-polyprenylbenzoate => 2-Polyprenylphenol. 2-Polyprenylphenol + CO2 <=> 4-Hydroxy-3-polyprenylbenzoate (R04985, EC 4.1.1.98). Catalysed by 4-hydroxy-3-polyprenylbenzoate decarboxylase: ECSF_3700; flavin prenyltransferase: ECSF_2187.
Step 4: 2-Polyprenylphenol => 2-Polyprenyl-6-hydroxyphenol. 2-Polyprenylphenol + NADPH + H+ + Oxygen <=> 2-Polyprenyl-6-hydroxyphenol + NADP+ + H2O (R08768, EC 1.14.13.240). Catalysed by 2-polyprenylphenol 6-hydroxylase: ECSF_2700.
Step 5: 2-Polyprenyl-6-hydroxyphenol => 2-Polyprenyl-6-methoxyphenol. 2-Polyprenyl-6-hydroxyphenol + S-Adenosyl-L-methionine <=> 2-Polyprenyl-6-methoxyphenol + S-Adenosyl-L-homocysteine (R08769, EC 2.1.1.222). Catalysed by 2-polyprenyl-6-hydroxyphenyl methylase / 3-demethylubiquinone-9 3-methyltransferase: ECSF_2113.
Step 6: 2-Polyprenyl-6-methoxyphenol => 2-Methoxy-6-all-trans-polyprenyl-1,4-benzoquinol. 2-Polyprenyl-6-methoxyphenol + Oxygen <=> 2-Methoxy-6-all-trans-polyprenyl-1,4-benzoquinol + H2O (R12658, EC 1.14.13.-). Catalysed by 2-octaprenyl-6-methoxyphenol hydroxylase: ECSF_2701.
Step 7: 2-Methoxy-6-all-trans-polyprenyl-1,4-benzoquinol => 5-Methoxy-2-methyl-3-(all-trans-polyprenyl)benzene-1,4-diol. S-Adenosyl-L-methionine + 2-Methoxy-6-all-trans-polyprenyl-1,4-benzoquinol <=> S-Adenosyl-L-homocysteine + 5-Methoxy-2-methyl-3-(all-trans-polyprenyl)benzene-1,4-diol (R09737, EC 2.1.1.201). Catalysed by demethylmenaquinone methyltransferase / 2-methoxy-6-polyprenyl-1,4-benzoquinol methylase: ECSF_3692.
Step 8: 5-Methoxy-2-methyl-3-(all-trans-polyprenyl)benzene-1,4-diol => 3-Demethylubiquinol. 5-Methoxy-2-methyl-3-(all-trans-polyprenyl)benzene-1,4-diol + Reduced acceptor + Oxygen <=> 3-Demethylubiquinol + Acceptor + H2O (R12067, EC 1.14.99.60). Catalysed by 3-demethoxyubiquinol 3-hydroxylase: ECSF_0600.
Step 9: 3-Demethylubiquinol => Ubiquinol. S-Adenosyl-L-methionine + 3-Demethylubiquinol <=> S-Adenosyl-L-homocysteine + Ubiquinol (R12657, EC 2.1.1.64). Catalysed by 2-polyprenyl-6-hydroxyphenyl methylase / 3-demethylubiquinone-9 3-methyltransferase: ECSF_2113.

[Reaction sequence 6 (genes listed for only part of it)]
Step 1: GTP => Formamidopyrimidine nucleoside triphosphate. GTP + H2O <=> Formamidopyrimidine nucleoside triphosphate (R00428, EC 3.5.4.16). Catalysed by GTP cyclohydrolase IA: ECSF_2035.
Step 2: Formamidopyrimidine nucleoside triphosphate => 2,5-Diaminopyrimidine nucleoside triphosphate. Formamidopyrimidine nucleoside triphosphate + H2O <=> 2,5-Diaminopyrimidine nucleoside triphosphate + Formate (R05046, EC 3.5.4.16). Catalysed by GTP cyclohydrolase IA: ECSF_2035.
Step 3: 2,5-Diaminopyrimidine nucleoside triphosphate <=> 2,5-Diamino-6-(5'-triphosphoryl-3',4'-trihydroxy-2'-oxopentyl)-amino-4-oxopyrimidine (R05048, EC 3.5.4.16). Catalysed by GTP cyclohydrolase IA: ECSF_2035.
Step 4: 2,5-Diamino-6-(5'-triphosphoryl-3',4'-trihydroxy-2'-oxopentyl)-amino-4-oxopyrimidine => 7,8-Dihydroneopterin 3'-triphosphate. 7,8-Dihydroneopterin 3'-triphosphate + H2O <=> 2,5-Diamino-6-(5'-triphosphoryl-3',4'-trihydroxy-2'-oxopentyl)-amino-4-oxopyrimidine (R04639, EC 3.5.4.16). Catalysed by GTP cyclohydrolase IA: ECSF_2035.
Step 5: 7,8-Dihydroneopterin 3'-triphosphate => Dihydroneopterin phosphate. 7,8-Dihydroneopterin 3'-triphosphate + H2O <=> Dihydroneopterin phosphate + Diphosphate (R04638, EC 3.6.1.67). Catalysed by dihydroneopterin triphosphate diphosphatase: ECSF_1725.
Step 6: Dihydroneopterin phosphate => 7,8-Dihydroneopterin. Reaction R04621. No gene is listed for this step.
Alternative to steps 5-6: 7,8-Dihydroneopterin 3'-triphosphate => 7,8-Dihydroneopterin. 7,8-Dihydroneopterin 3'-triphosphate + 3 H2O <=> 7,8-Dihydroneopterin + 3 Orthophosphate (R04620, EC 3.1.3.1). Catalysed by alkaline phosphatase: ECSF_0344.
Step 7: 7,8-Dihydroneopterin => 6-(Hydroxymethyl)-7,8-dihydropterin. 7,8-Dihydroneopterin <=> Glycolaldehyde + 6-(Hydroxymethyl)-7,8-dihydropterin (R03504, EC 4.1.2.25). Catalysed by 7,8-dihydroneopterin aldolase/epimerase/oxygenase: ECSF_2902.
Step 8: 6-(Hydroxymethyl)-7,8-dihydropterin => 6-Hydroxymethyl-7,8-dihydropterin diphosphate. ATP + 6-(Hydroxymethyl)-7,8-dihydropterin <=> AMP + 6-Hydroxymethyl-7,8-dihydropterin diphosphate (R03503, EC 2.7.6.3). Catalysed by 2-amino-4-hydroxy-6-hydroxymethyldihydropteridine diphosphokinase: ECSF_0155.
Step 9: From the product of step 7: 6-(Hydroxymethyl)-7,8-dihydropterin => Dihydropteroate. 6-(Hydroxymethyl)-7,8-dihydropterin + 4-Aminobenzoate <=> Dihydropteroate + H2O (R03066, EC 2.5.1.15). Catalysed by dihydropteroate synthase: ECSF_3009.
Step 10: From the product of step 8: 6-Hydroxymethyl-7,8-dihydropterin diphosphate => Dihydropteroate. 6-Hydroxymethyl-7,8-dihydropterin diphosphate + 4-Aminobenzoate <=> Diphosphate + Dihydropteroate (R03067, EC 2.5.1.15). Catalysed by dihydropteroate synthase: ECSF_3009.
Step 11: Dihydropteroate => Dihydrofolate. ATP + Dihydropteroate + L-Glutamate <=> ADP + Orthophosphate + Dihydrofolate (R02237, EC 6.3.2.12, 6.3.2.17). Catalysed by dihydrofolate synthase / folylpolyglutamate synthase: ECSF_2192.
Step 12: Dihydrofolate <=> Tetrahydrofolate. Tetrahydrofolate + NAD+ <=> Dihydrofolate + NADH + H+ (R00936, EC 1.5.1.3). Catalysed by dihydrofolate reductase: ECSF_0053. Alternatively: Tetrahydrofolate + NADP+ <=> Dihydrofolate + NADPH + H+ (R00939, EC 1.5.1.3). Catalysed by dihydrofolate reductase: ECSF_0053.

[Reaction sequence 7 (genes listed for only part of it)]
Step 1: Sulfur-carrier protein => Adenylyl-[sulfur-carrier protein]. Sulfur-carrier protein + ATP <=> Adenylyl-[sulfur-carrier protein] + Diphosphate (R07459, EC 2.7.7.73). Catalysed by sulfur carrier protein ThiS adenylyltransferase: ECSF_3846.
Step 2: Adenylyl-[sulfur-carrier protein] => Thiocarboxy-[sulfur-carrier protein]. [Enzyme]-S-sulfanylcysteine + Adenylyl-[sulfur-carrier protein] + Reduced acceptor <=> AMP + Thiocarboxy-[sulfur-carrier protein] + [Enzyme]-cysteine + Acceptor (R07461, EC 2.8.1.4). Catalysed by tRNA uracil 4-sulfurtransferase: ECSF_0383.
Step 3: New starting compound: L-Tyrosine => Iminoglycine. L-Tyrosine + S-Adenosyl-L-methionine + Reduced acceptor <=> Iminoglycine + 4-Cresol + 5'-Deoxyadenosine + L-Methionine + Acceptor (R10246, EC 4.1.99.19). Catalysed by 2-iminoacetate synthase: ECSF_3843.
Step 4: 1-Deoxy-D-xylulose 5-phosphate + Iminoglycine + Thiocarboxy-[sulfur-carrier protein] => 2-[(2R,5Z)-2-Carboxy-4-methylthiazol-5(2H)-ylidene]ethyl phosphate. 1-Deoxy-D-xylulose 5-phosphate + Iminoglycine + Thiocarboxy-[sulfur-carrier protein] <=> 2-[(2R,5Z)-2-Carboxy-4-methylthiazol-5(2H)-ylidene]ethyl phosphate + Sulfur-carrier protein + 2 H2O (R10247, EC 2.8.1.10). Catalysed by thiazole synthase: ECSF_3844.
Step 5: 2-[(2R,5Z)-2-Carboxy-4-methylthiazol-5(2H)-ylidene]ethyl phosphate => 2-(2-Carboxy-4-methylthiazol-5-yl)ethyl phosphate. Reaction R09977. No gene is listed for this step.
Step 6: New starting compound: Aminoimidazole ribotide => 4-Amino-2-methyl-5-(phosphooxymethyl)pyrimidine. Aminoimidazole ribotide + S-Adenosyl-L-methionine <=> 4-Amino-2-methyl-5-(phosphooxymethyl)pyrimidine + 5'-Deoxyadenosine + L-Methionine + Formate + CO (R03472, EC 4.1.99.17). Catalysed by phosphomethylpyrimidine synthase: ECSF_3848.
Step 7: 4-Amino-2-methyl-5-(phosphooxymethyl)pyrimidine => 4-Amino-5-hydroxymethyl-2-methylpyrimidine diphosphate. ATP + 4-Amino-2-methyl-5-(phosphooxymethyl)pyrimidine <=> ADP + 4-Amino-5-hydroxymethyl-2-methylpyrimidine diphosphate (R04509, EC 2.7.4.7). Catalysed by hydroxymethylpyrimidine/phosphomethylpyrimidine kinase: ECSF_1985.
Step 8: 4-Amino-5-hydroxymethyl-2-methylpyrimidine diphosphate + 2-(2-Carboxy-4-methylthiazol-5-yl)ethyl phosphate => Thiamin monophosphate. 4-Amino-5-hydroxymethyl-2-methylpyrimidine diphosphate + 2-(2-Carboxy-4-methylthiazol-5-yl)ethyl phosphate <=> Thiamin monophosphate + Diphosphate + CO2 (R10712, EC 2.5.1.3). Catalysed by thiamine-phosphate pyrophosphorylase: ECSF_3847.
Step 9: Thiamin monophosphate => Thiamin diphosphate. ATP + Thiamin monophosphate <=> ADP + Thiamin diphosphate (R00617, EC 2.7.4.16). Catalysed by thiamine-monophosphate kinase: ECSF_0377.

[Reaction sequence 8]
Step 1: L-Glutamyl-tRNA(Glu) => (S)-4-Amino-5-oxopentanoate. Reaction R04109 (ECSF_1186), as in step 2 of reaction sequence 1.
Step 2: (S)-4-Amino-5-oxopentanoate => 5-Aminolevulinate. Reaction R02272 (ECSF_0171), as in step 3 of reaction sequence 1.
Step 3: 5-Aminolevulinate => Porphobilinogen. Reaction R00036 (ECSF_0333), as in step 4 of reaction sequence 1.
Step 4: Porphobilinogen => Hydroxymethylbilane. Reaction R00084 (ECSF_3643), as in step 5 of reaction sequence 1.
Step 5: Hydroxymethylbilane => Uroporphyrinogen III. Reaction R03165 (ECSF_3642), as in step 6 of reaction sequence 1.
Step 6: Uroporphyrinogen III => Precorrin 2. 2 S-Adenosyl-L-methionine + Uroporphyrinogen III <=> 2 S-Adenosyl-L-homocysteine + Precorrin 2 (R03194, EC 2.1.1.107). Catalysed by uroporphyrin-III C-methyltransferase / precorrin-2 dehydrogenase / sirohydrochlorin ferrochelatase: ECSF_3195; uroporphyrin-III C-methyltransferase: ECSF_3641.
Step 7: Precorrin 2 => Sirohydrochlorin. Precorrin 2 + NAD+ <=> Sirohydrochlorin + NADH + H+ (R03947, EC 1.3.1.76). Catalysed by uroporphyrin-III C-methyltransferase / precorrin-2 dehydrogenase / sirohydrochlorin ferrochelatase: ECSF_3195.
Step 8: Sirohydrochlorin => Siroheme. Siroheme + 2 H+ <=> Fe2+ + Sirohydrochlorin (R02864, EC 4.99.1.4). Catalysed by uroporphyrin-III C-methyltransferase / precorrin-2 dehydrogenase / sirohydrochlorin ferrochelatase: ECSF_3195.

[Reaction sequence 9]
Step 1: Chorismate <=> 4-Hydroxybenzoate. Reaction R01302 (ECSF_3895), as in step 1 of reaction sequence 5.
Step 2: 4-Hydroxybenzoate + all-trans-Polyprenyl diphosphate => 4-Hydroxy-3-polyprenylbenzoate. Reaction R05000 (ECSF_3896), as in step 2 of reaction sequence 5.
Step 3: 4-Hydroxy-3-polyprenylbenzoate => 2-Polyprenylphenol. Reaction R04985 (ECSF_3700, ECSF_2187), as in step 3 of reaction sequence 5.
Step 4: 2-Polyprenylphenol => 2-Polyprenyl-6-hydroxyphenol. 2-Polyprenylphenol + Prephenate + Acceptor <=> 2-Polyprenyl-6-hydroxyphenol + Phenylpyruvate + CO2 + Reduced acceptor (R13439, EC 1.97.1.15). Catalysed by 2-(all-trans-polyprenyl)phenol 6-hydroxylase (prephenate) UbiU: ECSF_2992; 2-(all-trans-polyprenyl)phenol 6-hydroxylase (prephenate) UbiV: ECSF_2993.
Step 5: 2-Polyprenyl-6-hydroxyphenol => 2-Polyprenyl-6-methoxyphenol. Reaction R08769 (ECSF_2113), as in step 5 of reaction sequence 5.
Step 6: 2-Polyprenyl-6-methoxyphenol => 2-Methoxy-6-all-trans-polyprenyl-1,4-benzoquinol. 2-Polyprenyl-6-methoxyphenol + Prephenate + Acceptor <=> 2-Methoxy-6-all-trans-polyprenyl-1,4-benzoquinol + Phenylpyruvate + CO2 + Reduced acceptor (R13440, EC 1.97.1.15). Catalysed by 2-(all-trans-polyprenyl)phenol 6-hydroxylase (prephenate) UbiU: ECSF_2992; 2-(all-trans-polyprenyl)phenol 6-hydroxylase (prephenate) UbiV: ECSF_2993.
Step 7: 2-Methoxy-6-all-trans-polyprenyl-1,4-benzoquinol => 5-Methoxy-2-methyl-3-(all-trans-polyprenyl)benzene-1,4-diol. Reaction R09737 (ECSF_3692), as in step 7 of reaction sequence 5.
Step 8: 5-Methoxy-2-methyl-3-(all-trans-polyprenyl)benzene-1,4-diol => 3-Demethylubiquinol. 5-Methoxy-2-methyl-3-(all-trans-polyprenyl)benzene-1,4-diol + Prephenate + Acceptor <=> 3-Demethylubiquinol + Phenylpyruvate + CO2 + Reduced acceptor (R13441, EC 1.97.1.15). Catalysed by 2-(all-trans-polyprenyl)phenol 6-hydroxylase (prephenate) UbiU: ECSF_2992; 2-(all-trans-polyprenyl)phenol 6-hydroxylase (prephenate) UbiV: ECSF_2993.
Step 9: 3-Demethylubiquinol => Ubiquinol. Reaction R12657 (ECSF_2113), as in step 9 of reaction sequence 5.

[Reaction sequence 10]
Step 1: D-Erythrose 4-phosphate <=> 4-Phospho-D-erythronate. D-Erythrose 4-phosphate + NAD+ + H2O <=> 4-Phospho-D-erythronate + NADH + H+ (R01825, EC 1.2.1.72). Catalysed by D-erythrose 4-phosphate dehydrogenase: ECSF_2719.

This pathway is Biosynthesis of cofactors - Escherichia coli O150:H5 SE15 (commensal).
KEGG pathway ese01240
Class: Pathway map
